Cardiolipin Biosynthesis CL(22:6(4Z,7Z,10Z,13Z,16Z,19Z)/18:1(11Z)/22:6(4Z,7Z,10Z,13Z,16Z,19Z)/22:5(7Z,10Z,13Z,16Z,19Z)) (SMP0072607, PW073623)

Organism: Mus musculus
Category: Metabolic

Reactions and transport:
1. NADH + Dihydroxyacetone phosphate + Hydrogen Ion => NAD + Glycerol 3-phosphate; enzyme: Glycerol-3-phosphate dehydrogenase [NAD(+)], cytoplasmic (Gpd1)
2. Docosahexaenoyl-CoA + Glycerol 3-phosphate => Coenzyme A + LPA(22:6(4Z,7Z,10Z,13Z,16Z,19Z)/0:0); enzyme: Glycerol-3-phosphate acyltransferase 1, mitochondrial (Gpam)
3. LPA(22:6(4Z,7Z,10Z,13Z,16Z,19Z)/0:0) + cis-Vaccenoyl-CoA => Coenzyme A + PA(22:6(4Z,7Z,10Z,13Z,16Z,19Z)/18:1(11Z)); enzyme: 1-acyl-sn-glycerol-3-phosphate acyltransferase epsilon (Agpat5)
4. Transport: PA(22:6(4Z,7Z,10Z,13Z,16Z,19Z)/18:1(11Z)) [Mitochondrial Outer Membrane] => PA(22:6(4Z,7Z,10Z,13Z,16Z,19Z)/18:1(11Z)) [Mitochondrial Inner Membrane]
5. Cytidine triphosphate + PA(22:6(4Z,7Z,10Z,13Z,16Z,19Z)/18:1(11Z)) => CDP-DG(22:6(4Z,7Z,10Z,13Z,16Z,19Z)/18:1(11Z)) + Pyrophosphate; enzyme: Phosphatidate cytidylyltransferase 2 (Cds2); EC 2.7.7.41
6. CDP-DG(22:6(4Z,7Z,10Z,13Z,16Z,19Z)/18:1(11Z)) + Glycerol 3-phosphate => PGP(22:6(4Z,7Z,10Z,13Z,16Z,19Z)/18:1(11Z)) + Cytidine monophosphate; enzyme: CDP-diacylglycerol--glycerol-3-phosphate 3-phosphatidyltransferase, mitochondrial (Pgs1); EC 2.7.8.5
7. PGP(22:6(4Z,7Z,10Z,13Z,16Z,19Z)/18:1(11Z)) + Water => PG(22:6(4Z,7Z,10Z,13Z,16Z,19Z)/18:1(11Z)) + Phosphate; enzyme: Phosphatidylglycerophosphatase and protein-tyrosine phosphatase 1 (Ptpmt1)
8. PG(22:6(4Z,7Z,10Z,13Z,16Z,19Z)/18:1(11Z)) + CDP-DG(22:6(4Z,7Z,10Z,13Z,16Z,19Z)/22:5(7Z,10Z,13Z,16Z,19Z)) => Cytidine monophosphate + CL(22:6(4Z,7Z,10Z,13Z,16Z,19Z)/18:1(11Z)/22:6(4Z,7Z,10Z,13Z,16Z,19Z)/22:5(7Z,10Z,13Z,16Z,19Z)); enzyme: Cardiolipin synthase (CMP-forming) (Crls1)

Linked pathways:
Glycolysis via Dihydroxyacetone phosphate

Proteins:
Glycerol-3-phosphate acyltransferase 1, mitochondrial (Gpam, Q61586); Phosphatidylglycerophosphatase and protein-tyrosine phosphatase 1 (Ptpmt1, Q66GT5); CDP-diacylglycerol--glycerol-3-phosphate 3-phosphatidyltransferase, mitochondrial (Pgs1, Q8BHF7); Phosphatidate cytidylyltransferase 2 (Cds2, Q99L43); 1-acyl-sn-glycerol-3-phosphate acyltransferase epsilon (Agpat5, Q9D1E8); Cardiolipin synthase (CMP-forming) (Crls1, Q80ZM8); Glycerol-3-phosphate dehydrogenase [NAD(+)], cytoplasmic (Gpd1, P13707)

Metabolites:
CDP-DG(22:6(4Z,7Z,10Z,13Z,16Z,19Z)/18:1(11Z)); CDP-DG(22:6(4Z,7Z,10Z,13Z,16Z,19Z)/22:5(7Z,10Z,13Z,16Z,19Z)); CL(22:6(4Z,7Z,10Z,13Z,16Z,19Z)/18:1(11Z)/22:6(4Z,7Z,10Z,13Z,16Z,19Z)/22:5(7Z,10Z,13Z,16Z,19Z)); Coenzyme A; Cytidine monophosphate; Cytidine triphosphate; Dihydroxyacetone phosphate; Docosahexaenoyl-CoA; Glycerol 3-phosphate; Hydrogen Ion; LPA(22:6(4Z,7Z,10Z,13Z,16Z,19Z)/0:0); NAD; NADH; PA(22:6(4Z,7Z,10Z,13Z,16Z,19Z)/18:1(11Z)); PG(22:6(4Z,7Z,10Z,13Z,16Z,19Z)/18:1(11Z)); PGP(22:6(4Z,7Z,10Z,13Z,16Z,19Z)/18:1(11Z)); Phosphate; Pyrophosphate; Water; cis-Vaccenoyl-CoA

Description:
Cardiolipin (CL) is an important component of the inner mitochondrial membrane where it constitutes about 20% of the total lipid composition. It is essential for the optimal function of numerous enzymes that are involved in mitochondrial energy metabolism (Wikipedia). Cardiolipin biosynthesis occurs mainly in the mitochondria, but there also exists an alternative synthesis route for CDP-diacylglycerol that takes place in the endoplasmic reticulum. This second route may supplement this pathway. All membrane-localized enzymes are coloured dark green in the image. First, dihydroxyacetone phosphate (or glycerone phosphate) from glycolysis is used by the cytosolic enzyme glycerol-3-phosphate dehydrogenase [NAD(+)] to synthesize sn-glycerol 3-phosphate. Second, the mitochondrial outer membrane enzyme glycerol-3-phosphate acyltransferase esterifies an acyl-group to the sn-1 position of sn-glycerol 3-phosphate to form 1-acyl-sn-glycerol 3-phosphate (lysophosphatidic acid or LPA). Third, the enzyme 1-acyl-sn-glycerol-3-phosphate acyltransferase converts LPA into phosphatidic acid (PA or 1,2-diacyl-sn-glycerol 3-phosphate) by esterifying an acyl-group to the sn-2 position of the glycerol backbone. PA is then transferred to the inner mitochondrial membrane to continue cardiolipin synthesis. Fourth, magnesium-dependent phosphatidate cytidylyltransferase catalyzes the conversion of PA into CDP-diacylglycerol. Fifth, CDP-diacylglycerol--glycerol-3-phosphate 3-phosphatidyltransferase synthesizes phosphatidylglycerophosphate (PGP). Sixth, phosphatidylglycerophosphatase and protein-tyrosine phosphatase dephosphorylates PGP to form phosphatidylglycerol (PG). Last, cardiolipin synthase catalyzes the synthesis of cardiolipin by transferring a phosphatidyl group from a second CDP-diacylglycerol to PG. It requires a divalent metal cation cofactor.